KBase model GCF_000008185.1: genome-scale metabolic model of Treponema denticola ATCC 35405

The model has 879 reactions, 891 metabolites and 408 genes. Metabolites by compartment: cytosol 814, extracellular space 77.
The model file names no subsystems; reactions are grouped by the subsystem or pathway that their identifiers have in BiGG, VMH, KEGG or MetaCyc, so a group may be only a fragment of its pathway.

Subsystems (reactions, genes):
- Reactions with no subsystem: 175, 136
- Exchange and demand reactions: 79, 0
- Glycerophospholipid metabolism: 63, 8
- Transport: 51, 41
- Purine metabolism: 46, 31
- Pyrimidine metabolism: 38, 26
- Porphyrin and chlorophyll metabolism: 30, 14
- Fatty acid biosynthesis: 22, 8
- Transport, Inner Membrane: 20, 24
- Glycine, serine and threonine metabolism: 16, 15
- Lipopolysaccharide biosynthesis: 16, 0
- Glycolysis / Gluconeogenesis: 14, 13
- Nicotinate and nicotinamide metabolism: 13, 7
- Pantothenate and CoA biosynthesis: 13, 4
- Terpenoid backbone biosynthesis: 12, 8
- Phenylalanine, tyrosine and tryptophan biosynthesis: 11, 8
- Ubiquinone and other terpenoid-quinone biosynthesis: 11, 0
- Alanine, aspartate and glutamate metabolism: 10, 4
- Lipopolysaccharide Biosynthesis / Recycling: 10, 0
- Arginine and proline metabolism: 9, 4
- Riboflavin metabolism: 9, 2
- Cysteine and methionine metabolism: 8, 7
- Starch and sucrose metabolism: 8, 4
- Valine, leucine and isoleucine degradation: 8, 1
- Amino sugar and nucleotide sugar metabolism: 8, 10
- Cofactor and Prosthetic Group Biosynthesis: 7, 5
- One carbon pool by folate: 7, 4
- Inorganic Ion Transport and Metabolism: 6, 7
- Fatty acid elongation: 6, 1
- Glyoxylate and dicarboxylate metabolism: 6, 5
- Pentose phosphate pathway: 6, 7
- Galactose metabolism: 6, 6
- Thiamine metabolism: 6, 1
- Peptidoglycan biosynthesis: 5, 3
- Histidine metabolism: 5, 5
- Streptomycin biosynthesis: 5, 3
- Oxidative Phosphorylation: 5, 3
- Pyruvate metabolism: 5, 6
- Lysine biosynthesis: 5, 0
- Folate biosynthesis: 5, 1
- Alternate Carbon Metabolism: 4, 2
- Fatty Acid Degradation: 4, 1
- Tryptophan metabolism: 4, 2
- Vitamin B6 metabolism: 3, 4
- Propanoate metabolism: 3, 2
- D-Glutamine and D-glutamate metabolism: 3, 3
- Glycerolipid metabolism: 3, 4
- beta-Alanine metabolism: 3, 1
- Taurine and hypotaurine metabolism: 2, 2
- Transport, Vacuolar: 2, 1
- Carbon fixation in photosynthetic organisms: 2, 2
- Lysine degradation: 2, 1
- Butanoate metabolism: 2, 3
- Glutathione metabolism: 2, 3
- Phenylalanine metabolism: 2, 1
- D-Alanine metabolism: 2, 1
- Citrate cycle (TCA cycle): 2, 2
- long-chain fatty acid activation: 2, 2
- Valine, leucine, and isoleucine metabolism: 2, 1
- Sulfur metabolism: 2, 0
- Synthesis and degradation of ketone bodies: 2, 0
- Lipid A-core biosynthesis (E. coli K-12): 2, 0
- Pentose and glucuronate interconversions: 2, 0
- Valine, leucine and isoleucine biosynthesis: 2, 0
- superpathway of chorismate metabolism: 2, 0
- Ascorbate and aldarate metabolism: 2, 0
- Purine and Pyrimidine Biosynthesis: 1, 1
- Teichoic acid biosynthesis: 1, 1
- Lipoic acid metabolism: 1, 1
- Methane metabolism: 1, 1
- Oxidoreduction of electron transfer metabolites: 1, 1
- rubber biosynthesis: 1, 1
- ophiobolin F biosynthesis: 1, 1
- enterobacterial common antigen biosynthesis: 1, 1
- Quinone Biosynthesis: 1, 1
- Selenocompound metabolism: 1, 1
- Transport, extracellular: 1, 1
- Phosphonate and phosphinate metabolism: 1, 1
- Channel-type facilitator: 1, 5
- Nucleotide Metabolism: 1, 1
- arsenic detoxification (mammals): 1, 1
- superpathway of histidine, purine, and pyrimidine biosynthesis: 1, 1
- Transport, Outer Membrane Porin: 1, 1
- Fructose and mannose metabolism: 1, 1
- Fatty acid activation: 1, 2
- D-arabinose degradation II: 1, 0
- Threonine and Lysine Metabolism: 1, 0
- Cofactor Metabolism: 1, 0
- Toluene degradation: 1, 0
- UTP and CTP dephosphorylation II: 1, 0
- L-leucine degradation I: 1, 0
- superpathway of branched chain amino acid biosynthesis: 1, 0
- Proline Metabolism: 1, 0
- trehalose biosynthesis I: 1, 0
- superpathway of purines degradation in plants: 1, 0
- Central Metabolism: 1, 0
- L-lysine biosynthesis I: 1, 0

Biomass reaction GramNegativeBiomass auto biomass: 35.5403 H2O + 40.1102 ATP + 0.00309647 NAD + 0.00309647 NADP + 0.00309647 CoA + 0.00309647 FAD + 0.00309647 Pyridoxal phosphate + 0.00309647 S-Adenosyl-L-methionine + 0.219088 L-Glutamate + 0.00309647 Heme + 0.00309647 Mn2+ + 0.50987 Glycine + 0.00309647 Zn2+ + 0.427934 L-Alanine + 0.135407 GTP + 0.285438 L-Lysine + 0.200831 L-Aspartate + 0.00309647 GSH + 0.00309647 Sulfate + 0.246697 L-Arginine + 0.0841036 CTP + 0.219088 L-Glutamine + 0.179456 L-Serine + 0.00309647 TPP + 0.00309647 Cu2+ + 0.127801 L-Methionine + 0.0908319 UTP + 0.00309647 Ca2+ + 0.0472019 L-Tryptophan + 0.154519 L-Phenylalanine + 0.120677 L-Tyrosine + 0.0761465 L-Cysteine + 0.00309647 Tetrahydrofolate + 0.00309647 Cl- + 0.375389 L-Leucine + 0.0199002 dATP + 0.00309647 Putrescine + 0.0792636 L-Histidine + 0.184355 L-Proline + 0.200831 L-Asparagine + 0.00309647 Co2+ + 0.352233 L-Valine + 0.211073 L-Threonine + 0.00309647 Calomide + 0.00309647 10-Formyltetrahydrofolate + 0.00309647 K+ + 0.00309647 Riboflavin + 0.0121452 dGTP + 0.00309647 Mg + 0.00309647 Spermidine + 0.241799 L-Isoleucine + 0.00309647 5-Methyltetrahydrofolate + 0.0121452 dCTP + 0.0199002 TTP + 0.00309647 Siroheme + 0.0250106 Bactoprenyl diphosphate + 0.00309647 Fe2+ + 0.00309647 fe3 + 0.00309647 ACP + 0.00309647 2-Demethylmenaquinone 8 + 0.0250106 core oligosaccharide lipid A + 0.00309647 Menaquinone 8 + 0.010648 phosphatidylethanolamine dioctadecanoyl + 0.010648 Phosphatidylglycerol dioctadecanoyl + 0.00309647 Ubiquinone-8 + 0.0250106 Peptidoglycan polymer (n subunits) + 0.010648 Diisoheptadecanoylphosphatidylethanolamine + 0.010648 Dianteisoheptadecanoylphosphatidylethanolamine + 0.010648 Diisoheptadecanoylphosphatidylglycerol + 0.010648 Dianteisoheptadecanoylphosphatidylglycerol + 0.010648 Stearoylcardiolipin (B. subtilis) + 0.010648 Isoheptadecanoylcardiolipin (B. subtilis) + 0.010648 Anteisoheptadecanoylcardiolipin (B. subtilis) + Protein biosynthesis + DNA replication + RNA transcription => 40 ADP + 39.9969 Phosphate + 0.484609 PPi + 40 H+ + 0.00309647 Dimethylbenzimidazole + 0.00309647 Cobinamide + Biomass + 0.00309647 apo-ACP + 0.0250106 Peptidoglycan polymer (n-1 subunits)